Geraniol degradation in Bacillus cereus m1293
Subsystem of AGORA2 Bacillus cereus m1293, a genome-scale metabolic model of Bacillus cereus m1293, version 2.01. It holds 3 reactions and 8 genes.

reaction | equation | compartment | EC | gene rule | PMID
geranyl-diphosphate diphosphate-lyase [(3R)-linalool-forming] | Geranyl diphosphate + H2O ⇌ (3R)-Linalool + Diphosphate | cytosol | - | WP_000684755.1 or BCERE0001_RS07400 | -
geranial:NAD+ oxidoreductase | H2O + NAD+ + trans-Citral ⇌ Geranic acid + 2 H+ + NADH | cytosol | - | WP_001290626.1 or BCERE0001_RS10600 or WP_000414848.1 or BCERE0001_RS17360 | -
3-hydroxy-5-methylhex-4-enoyl-CoA:NAD+ oxidoreductase | 3-Hydroxy-5-methylhex-4-enoyl-CoA + NAD+ ⇌ 5-Methyl-3-oxo-4-hexenoyl-CoA + H+ + NADH | cytosol | - | WP_000486342.1 or BCERE0001_RS23430 | -

Genes: WP_000684755.1, BCERE0001_RS07400, WP_001290626.1, BCERE0001_RS10600, WP_000414848.1, BCERE0001_RS17360, WP_000486342.1, BCERE0001_RS23430